Galactose metabolism in Mycobacterium tuberculosis H37Rv
Subsystem of KBase model GCF_000195955.2, a genome-scale metabolic model of Mycobacterium tuberculosis H37Rv. It holds 4 reactions and 8 genes.
The model file names no subsystems; reactions are grouped by the subsystem or pathway that their identifiers have in BiGG, VMH, KEGG or MetaCyc, so a group may be only a fragment of its pathway.

- ATP + D-Tagatose 6-phosphate ⇌ ADP + H+ + D-Tagatose 1,6-biphosphate in the cytosol. ATP:D-tagatose-6-phosphate 1-phosphotransferase (EC 2.7.1.11, 2.7.1.144, 2.7.1.56), encoded by pfkB or pfkA. KEGG R03236.
- UDP-glucose ⇌ UDP-galactose in the cytosol. UDPglucose 4-epimerase (EC 5.1.3.2), encoded by galE1 and Rv3468c and galE3 and galE2. KEGG R00291.
- UDP-galactose ⇌ UDP-D-galacto-1,4-furanose in the cytosol. UDP-D-galactopyranose furanomutase (EC 5.4.99.9), encoded by glf. KEGG R00505.
- ATP + Galactose ⇌ ADP + H+ + D-Galactose 1-phosphate in the cytosol. ATP:D-galactose 1-phosphotransferase (EC 2.7.1.6), encoded by galK. KEGG R01092.